A KEGG organism pathway
Organism: Rickettsia endosymbiont of Culicoides impunctatus (Prokaryotes > Bacteria > Alphaproteobacteria > Rickettsia)
The steps and any description are KEGG's general ones. This genome's genes are matched to them by orthology.
Only part of this genome's gene assignments is listed here.

Reactions
- Thiamin diphosphate => Thiamin triphosphate. Thiamin diphosphate + ADP <=> Thiamin triphosphate + AMP (R11319, EC 2.7.4.3). Catalysed by adenylate kinase: LF885_05620.

The pathway described above: Thiamine metabolism - Rickettsia endosymbiont of Culicoides impunctatus
KEGG pathway rem00730
Class: Metabolism > Metabolism of cofactors and vitamins
